One subsystem of AGORA2 Enterococcus casseliflavus ATCC 12755, a genome-scale metabolic model of Enterococcus casseliflavus ATCC 12755, version 2.01: 9 reactions and 12 genes.

- 2-Oxoglutarate + D-alanine ⇌ D-Glutamate + Pyruvate in the cytosol. D-alanine transaminase (EC 2.6.1.21), encoded by g.3600.peg.1060.
- D-Glutamate ⇌ L-glutamate in the cytosol. glutamate racemase (EC 5.1.1.3), encoded by 888066.3.1924.peg.
- 2-Oxoglutarate + L-alanine ⇌ L-glutamate + Pyruvate in the cytosol. L-Alanine Transaminase (EC 2.6.1.2), encoded by 888066.3.2111.peg.
- ATP + L-glutamate + Ammonium → ADP + L-glutamine + proton + hydrogenphosphate in the cytosol. Glutamine Synthetase (EC 6.3.1.2), encoded by 888066.3.2842_18.peg.
- 2 L-glutamate + Nicotinamide adenine dinucleotide phosphate ⇌ 2-Oxoglutarate + L-glutamine + proton + Nicotinamide adenine dinucleotide phosphate - reduced in the cytosol. L-Glutamate:NADP+ oxidoreductase (transaminating) (EC 1.4.1.13), encoded by g.3600.peg.1493 and g.3600.peg.1270.
- L-glutamate + Water + Nicotinamide adenine dinucleotide phosphate ⇌ 2-Oxoglutarate + proton + Nicotinamide adenine dinucleotide phosphate - reduced + Ammonium in the cytosol. glutamate dehydrogenase (NADP) (EC 1.4.1.4), encoded by 888066.3.2558_8.peg.
- 2-Oxoglutarate + L-glutamine + proton + Nicotinamide adenine dinucleotide - reduced → 2 L-glutamate + Nicotinamide adenine dinucleotide in the cytosol. glutamate synthase (NADH2) (EC 1.4.1.13), encoded by 888066.3.2642_2.peg or 888066.3.2643_1.peg.
- L-glutamate + proton → 4-Aminobutanoate + Carbon dioxide in the cytosol. Glutamate Decarboxylase (EC 4.1.1.15), encoded by g.3600.peg.2618.
- 2-Oxoglutarate + L-glutamine + proton + Nicotinamide adenine dinucleotide phosphate - reduced → 2 L-glutamate + Nicotinamide adenine dinucleotide phosphate in the cytosol. glutamate synthase (NADPH) (EC 1.4.1.13), encoded by 888066.3.peg.2642 or 888066.3.peg.2643.

Genes: g.3600.peg.1060, 888066.3.2111.peg, 888066.3.2842_18.peg, g.3600.peg.2618, 888066.3.2558_8.peg, g.3600.peg.1493, g.3600.peg.1270, 888066.3.1924.peg, 888066.3.2642_2.peg, 888066.3.2643_1.peg, 888066.3.peg.2642, 888066.3.peg.2643

Subsystem: Glutamate metabolism